Vitamin B2 metabolism in Campylobacter jejuni subsp jejuni P110B
Subsystem of AGORA2 Campylobacter jejuni subsp jejuni P110B, a genome-scale metabolic model of Campylobacter jejuni subsp jejuni P110B, version 2.01. It holds 11 reactions and 11 genes.

1. 3,4-Dihydroxy-2-butanone-4-phosphate synthase (DB4PS), EC 4.1.99.12
   D-ribulose 5-phosphate(2-) => 3,4-dihydroxy-2-butanone 4-phosphate + Formate + proton  (cytosol)
   Genes: 885273.3.934_6.peg
   MetaNetX MNXR26412

2. riboflavin synthase (RBFSa), EC 2.5.1.9
   4-(1-D-Ribitylamino)-5-aminouracil + 3,4-dihydroxy-2-butanone 4-phosphate => 6,7-Dimethyl-8-(1-D-ribityl)lumazine + 2 Water + hydrogenphosphate  (cytosol)
   Genes: 885273.3.1336_8.peg
   MetaNetX MNXR82301

3. riboflavin synthase (RBFSb), EC 2.5.1.9
   2 6,7-Dimethyl-8-(1-D-ribityl)lumazine => 4-(1-D-Ribitylamino)-5-aminouracil + Riboflavin  (cytosol)
   Genes: 885273.3.280_10.peg
   MetaNetX MNXR84099

4. Riboflavin Kinase (RBFK), EC 2.7.1.26
   ATP + Riboflavin => ADP + FMN + proton  (cytosol)
   Genes: 885273.3.1259_17_19.peg
   KEGG R00549; MetaNetX MNXR103429

5. FMN Adenylyltransferase (FMNAT), EC 2.7.7.2
   ATP + FMN + proton => Flavin adenine dinucleotide oxidized + Diphosphate  (cytosol)
   Genes: 885273.3.1259_17_19.peg
   Rhea 17240; KEGG R00161; MetaNetX MNXR95501

6. diaminohydroxyphosphoribosylaminopryrimidine deaminase (25drapp) (DHPPDA2), EC 3.5.4.26
   2,5-Diamino-6-(ribosylamino)-4-(3H)-pyrimidinone 5-phosphate + Water + proton => 5-Amino-6-(5-phosphoribosylamino)uracil + Ammonium  (cytosol)
   Genes: 885273.3."1086_4.peg or 885273.3.59_2_5".peg

7. 5-amino-6-(5-phosphoribosylamino)uracil reductase (APRAUR), EC 1.1.1.193
   5-Amino-6-(5-phosphoribosylamino)uracil + proton + Nicotinamide adenine dinucleotide phosphate - reduced => 5-Amino-6-(5-phosphoribitylamino)uracil + Nicotinamide adenine dinucleotide phosphate  (cytosol)
   Genes: 885273.3.59_2_5.peg
   MetaNetX MNXR745

8. pyrimidine phosphatase (PMDPHT), EC 3.1.3.-
   5-Amino-6-(5-phosphoribitylamino)uracil + Water => 4-(1-D-Ribitylamino)-5-aminouracil + hydrogenphosphate  (cytosol)
   MetaNetX MNXR4352

9. GTP cyclohydrolase II (GTPCII), EC 3.5.4.25
   GTP + 3 Water => 2,5-Diamino-6-hydroxy-4-(5-phosphoribosylamino)-pyrimidine + Formate + 2 proton + Diphosphate  (cytosol)
   Genes: 885273.3."578.peg or 885273.3.934_6".peg
   MetaNetX MNXR2835

10. diaminohydroxyphosphoribosylaminopyrimidine deaminase (DHPPDA), EC 3.5.4.26
   2,5-Diamino-6-hydroxy-4-(5-phosphoribosylamino)-pyrimidine + Water + proton => 5-Amino-6-(5-phosphoribosylamino)uracil + Ammonium  (cytosol)
   Genes: CJJP110B_RS0100315 and CJJP110B_RS0100315
   MetaNetX MNXR82287

11. GTP diphosphokinase (GTPDPK), EC 2.7.6.5
   ATP + GTP => AMP + Guanosine 3-diphosphate 5-triphosphate + proton  (cytosol)
   Genes: CJJP110B_RS0101210
   MetaNetX MNXR69192

Genes: 885273.3.59_2_5.peg, 885273.3.934_6.peg, CJJP110B_RS0100315, 885273.3."1086_4.peg, 885273.3.59_2_5".peg, 885273.3.1259_17_19.peg, 885273.3."578.peg, 885273.3.934_6".peg, CJJP110B_RS0101210, 885273.3.1336_8.peg, 885273.3.280_10.peg